Metabolic pathways - Thioalkalivibrio sp. K90mix (part 3 of 6)
KEGG pathway tkm01100
Organism: Thioalkalivibrio sp. K90mix (Prokaryotes > Bacteria > other Gammaproteobacteria > Thioalkalivibrio)
The steps and any description are KEGG's general ones. This genome's genes are matched to them by orthology.

Glycogen biosynthesis, glucose-1P => glycogen/starch (module M00854, complete in this genome)
(5) Amylose <=> Starch (R02110, EC 2.4.1.18). Catalysed by 1,4-alpha-glucan branching enzyme: TK90_1530.

Lipoic acid biosynthesis, plants and bacteria, octanoyl-ACP => dihydrolipoyl-E2/H (module M00881, complete in this genome)
(1) Octanoyl-[acp] <=> [Lipoyl-carrier protein E2]-N6-octanoyl-L-lysine. Octanoyl-[acp] + Lipoyl-carrier protein E2 <=> [Lipoyl-carrier protein E2]-N6-octanoyl-L-lysine + Acyl-carrier protein (R12427, EC 2.3.1.181). Catalysed by lipoyl(octanoyl) transferase: TK90_1967.
(2) [Lipoyl-carrier protein E2]-N6-octanoyl-L-lysine <=> Enzyme N6-(dihydrolipoyl)lysine. [Lipoyl-carrier protein E2]-N6-octanoyl-L-lysine + [Fe-S] cluster scaffold protein carrying a [4Fe-4S]2+ cluster + 2 S-Adenosyl-L-methionine + 2 Reduced [2Fe-2S] ferredoxin + 8 H+ <=> Enzyme N6-(dihydrolipoyl)lysine + [Fe-S] cluster scaffold protein + 2 Hydrogen sulfide + 4 Fe2+ + 2 L-Methionine + 2 5'-Deoxyadenosine + 2 Oxidized [2Fe-2S] ferredoxin (R12423, EC 2.8.1.8). Catalysed by lipoyl synthase: TK90_1966.
(3) From the substrate of step 1: Octanoyl-[acp] <=> [Glycine cleavage system H]-N6-octanoyl-L-lysine. Octanoyl-[acp] + Glycine cleavage system H <=> [Glycine cleavage system H]-N6-octanoyl-L-lysine + Acyl-carrier protein (R12428, EC 2.3.1.181). Catalysed by lipoyl(octanoyl) transferase: TK90_1967.
(4) [Glycine cleavage system H]-N6-octanoyl-L-lysine <=> Dihydrolipoylprotein. [Glycine cleavage system H]-N6-octanoyl-L-lysine + [Fe-S] cluster scaffold protein carrying a [4Fe-4S]2+ cluster + 2 S-Adenosyl-L-methionine + 2 Reduced [2Fe-2S] ferredoxin + 8 H+ <=> Dihydrolipoylprotein + [Fe-S] cluster scaffold protein + 2 Hydrogen sulfide + 4 Fe2+ + 2 L-Methionine + 2 5'-Deoxyadenosine + 2 Oxidized [2Fe-2S] ferredoxin (R12424, EC 2.8.1.8). Catalysed by lipoyl synthase: TK90_1966.

UDP-MurNAc biosynthesis, anhMurNAc => UDP-MurNAc (module M00996, complete in this genome)
(1) 1,6-Anhydro-N-acetyl-beta-muramate <=> N-Acetylmuramic acid 6-phosphate. ATP + 1,6-Anhydro-N-acetyl-beta-muramate + H2O <=> ADP + N-Acetylmuramic acid 6-phosphate (R12755, EC 2.7.1.170). Catalysed by anhydro-N-acetylmuramic acid kinase: TK90_0404.
(2) N-Acetylmuramic acid 6-phosphate <=> N-Acetylmuramate. N-Acetylmuramic acid 6-phosphate + H2O <=> N-Acetylmuramate + Orthophosphate (R11785, EC 3.1.3.105). Catalysed by N-acetyl-D-muramate 6-phosphate phosphatase: TK90_1508.
(3) N-Acetylmuramate <=> N-Acetylmuramic acid alpha-1-phosphate. N-Acetylmuramate + ATP <=> N-Acetylmuramic acid alpha-1-phosphate + ADP (R11024, EC 2.7.1.221). Catalysed by N-acetylmuramate 1-kinase: TK90_2299.
(4) N-Acetylmuramic acid alpha-1-phosphate <=> UDP-N-acetylmuramate. N-Acetylmuramic acid alpha-1-phosphate + UTP <=> UDP-N-acetylmuramate + Diphosphate (R11025, EC 2.7.7.99). Catalysed by N-acetyl-alpha-D-muramate 1-phosphate uridylyltransferase: TK90_2300.

Proline biosynthesis, glutamate => proline (module M00015, complete in this genome)
(1) L-Glutamate <=> L-Glutamyl 5-phosphate. ATP + L-Glutamate <=> ADP + L-Glutamyl 5-phosphate (R00239, EC 2.7.2.11). Catalysed by glutamate 5-kinase: TK90_2008.
(2) L-Glutamyl 5-phosphate <=> L-Glutamate 5-semialdehyde. L-Glutamate 5-semialdehyde + Orthophosphate + NADP+ <=> L-Glutamyl 5-phosphate + NADPH + H+ (R03313, EC 1.2.1.41). Catalysed by glutamate-5-semialdehyde dehydrogenase: TK90_2129.
(3) L-Glutamate 5-semialdehyde <=> (S)-1-Pyrroline-5-carboxylate. L-Glutamate 5-semialdehyde <=> (S)-1-Pyrroline-5-carboxylate + H2O (R03314). Non-enzymatic.
(4) (S)-1-Pyrroline-5-carboxylate <=> L-Proline. L-Proline + NADP+ <=> (S)-1-Pyrroline-5-carboxylate + NADPH + H+ (R01251, EC 1.5.1.2). Catalysed by pyrroline-5-carboxylate reductase: TK90_2416.

Assimilatory nitrate reduction, nitrate => ammonia (module M00531, complete in this genome)
(1) Nitrate <=> Nitrite. Nitrite + Acceptor + H2O <=> Nitrate + Reduced acceptor (R00798, EC 1.7.99.-). Catalysed by assimilatory nitrate reductase catalytic subunit: TK90_0670.
(2) Nitrite <=> Ammonia. Ammonia + 3 NAD+ + 2 H2O <=> Nitrite + 3 NADH + 3 H+ (R00787, EC 1.7.1.4). Catalysed by nitrite reductase [NAD(P)H] small subunit: TK90_0669; nitrite reductase [NAD(P)H] large subunit: TK90_0668. Alternatively: Ammonia + 3 NADP+ + 2 H2O <=> Nitrite + 3 NADPH + 3 H+ (R00789, EC 1.7.1.4). Catalysed by nitrite reductase [NAD(P)H] small subunit: TK90_0669; nitrite reductase [NAD(P)H] large subunit: TK90_0668.

Phosphatidylcholine (PC) biosynthesis, PE => PC (module M00091, complete in this genome)
(1) Phosphatidylethanolamine <=> Phosphatidyl-N-methylethanolamine. S-Adenosyl-L-methionine + Phosphatidylethanolamine <=> S-Adenosyl-L-homocysteine + Phosphatidyl-N-methylethanolamine (R02056, EC 2.1.1.17). Catalysed by phosphatidylethanolamine/phosphatidyl-N-methylethanolamine N-methyltransferase: TK90_0730.
(2) Phosphatidyl-N-methylethanolamine <=> Phosphatidyl-N-dimethylethanolamine. S-Adenosyl-L-methionine + Phosphatidyl-N-methylethanolamine <=> S-Adenosyl-L-homocysteine + Phosphatidyl-N-dimethylethanolamine (R03424, EC 2.1.1.71). Catalysed by phosphatidylethanolamine/phosphatidyl-N-methylethanolamine N-methyltransferase: TK90_0730.
(3) Phosphatidyl-N-dimethylethanolamine <=> Phosphatidylcholine. S-Adenosyl-L-methionine + Phosphatidyl-N-dimethylethanolamine <=> S-Adenosyl-L-homocysteine + Phosphatidylcholine (R01320, EC 2.1.1.71). Catalysed by phosphatidylethanolamine/phosphatidyl-N-methylethanolamine N-methyltransferase: TK90_0730.

Phosphatidylethanolamine (PE) biosynthesis, PA => PS => PE (module M00093, complete in this genome)
(1) Phosphatidate <=> CDP-diacylglycerol. CTP + Phosphatidate <=> Diphosphate + CDP-diacylglycerol (R01799, EC 2.7.7.41). Catalysed by phosphatidate cytidylyltransferase: TK90_1492.
(2) CDP-diacylglycerol <=> Phosphatidylserine. CDP-diacylglycerol + L-Serine <=> CMP + Phosphatidylserine (R01800, EC 2.7.8.8). Catalysed by CDP-diacylglycerol---serine O-phosphatidyltransferase: TK90_1778.
(3) Phosphatidylserine <=> Phosphatidylethanolamine. Phosphatidylserine <=> Phosphatidylethanolamine + CO2 (R02055, EC 4.1.1.65). Catalysed by phosphatidylserine decarboxylase: TK90_1779, TK90_1846.

Arginine biosynthesis, ornithine => arginine (module M00844, complete in this genome)
(1) Carbamoyl phosphate + L-Ornithine <=> L-Citrulline. Carbamoyl phosphate + L-Ornithine <=> Orthophosphate + L-Citrulline (R01398, EC 2.1.3.3). Catalysed by ornithine carbamoyltransferase: TK90_0945.
(2) L-Citrulline + L-Aspartate <=> N-(L-Arginino)succinate. ATP + L-Citrulline + L-Aspartate <=> AMP + Diphosphate + N-(L-Arginino)succinate (R01954, EC 6.3.4.5). Catalysed by argininosuccinate synthase: TK90_0355.
(3) N-(L-Arginino)succinate <=> L-Arginine + Fumarate. N-(L-Arginino)succinate <=> Fumarate + L-Arginine (R01086, EC 4.3.2.1). Catalysed by argininosuccinate lyase: TK90_0015.

UDP-QuiNAc biosynthesis, UDP-GlcNAc => UDP-QuiNAc (module M01009, complete in this genome)
(1) UDP-N-acetyl-alpha-D-glucosamine <=> UDP-2-acetamido-4-dehydro-2,6-dideoxyglucose. UDP-N-acetyl-alpha-D-glucosamine <=> UDP-2-acetamido-4-dehydro-2,6-dideoxyglucose + H2O (R10266, EC 4.2.1.135). Catalysed by UDP-N-acetylglucosamine 4,6-dehydratase: TK90_1573.
(2) UDP-2-acetamido-4-dehydro-2,6-dideoxyglucose <=> UDP-2-acetamido-2,6-dideoxy-alpha-D-glucose. UDP-2-acetamido-4-dehydro-2,6-dideoxyglucose + NADPH + H+ <=> UDP-2-acetamido-2,6-dideoxy-alpha-D-glucose + NADP+ (R12556, EC 1.1.1.426). Catalysed by UDP-N-acetyl-alpha-D-quinovosamine dehydrogenase: TK90_1543. Alternatively: UDP-2-acetamido-4-dehydro-2,6-dideoxyglucose + NADH + H+ <=> UDP-2-acetamido-2,6-dideoxy-alpha-D-glucose + NAD+ (R12760, EC 1.1.1.426). Catalysed by UDP-N-acetyl-alpha-D-quinovosamine dehydrogenase: TK90_1543.

Glutathione biosynthesis, glutamate => glutathione (module M00118, complete in this genome)
(1) L-Glutamate <=> gamma-L-Glutamyl-L-cysteine. ATP + L-Glutamate + L-Cysteine <=> ADP + Orthophosphate + gamma-L-Glutamyl-L-cysteine (R00894, EC 6.3.2.2). Catalysed by glutamate---cysteine ligase: TK90_2324.
(2) gamma-L-Glutamyl-L-cysteine <=> Glutathione. ATP + gamma-L-Glutamyl-L-cysteine + Glycine <=> ADP + Orthophosphate + Glutathione (R00497, EC 6.3.2.3). Catalysed by glutathione synthase: TK90_2401.

UDP-GlcA/GalA biosynthesis, UDP-Glc => UDP-GlcA => UDP-GalA (module M00999, complete in this genome)
(1) UDP-glucose <=> UDP-glucuronate. UDP-glucose + H2O + 2 NAD+ <=> UDP-glucuronate + 2 NADH + 2 H+ (R00286, EC 1.1.1.22). Catalysed by UDPglucose 6-dehydrogenase: TK90_1572.
(2) UDP-glucuronate <=> UDP-D-galacturonate (R01385, EC 5.1.3.6). Catalysed by UDP-glucuronate 4-epimerase: TK90_0618, TK90_1835.

Reductive pentose phosphate cycle (Calvin cycle) (module M00165, partly present)
(1) CO2 + D-Ribulose 1,5-bisphosphate <=> 3-Phospho-D-glycerate. D-Ribulose 1,5-bisphosphate + CO2 + H2O <=> 2 3-Phospho-D-glycerate (R00024, EC 4.1.1.39). Catalysed by ribulose-bisphosphate carboxylase large chain: TK90_0858; ribulose-bisphosphate carboxylase small chain: TK90_0859.
(2) 3-Phospho-D-glycerate <=> 3-Phospho-D-glyceroyl phosphate. Reaction R01512 (TK90_2388), as in step 7 of module M00001.
(3) 3-Phospho-D-glyceroyl phosphate <=> D-Glyceraldehyde 3-phosphate. Reaction R01061 (TK90_2389), as in step 6 of module M00001.
(4) D-Glyceraldehyde 3-phosphate <=> Glycerone phosphate. Reaction R01015 (TK90_0706), as in step 5 of module M00001.
(5) D-Glyceraldehyde 3-phosphate + Glycerone phosphate <=> D-Fructose 1,6-bisphosphate. Reaction R01068 (TK90_1149, TK90_2386), as in step 4 of module M00001.
(6) D-Fructose 1,6-bisphosphate <=> D-Fructose 6-phosphate. D-Fructose 1,6-bisphosphate + H2O <=> D-Fructose 6-phosphate + Orthophosphate (R00762, EC 3.1.3.11). Catalysed by fructose-1,6-bisphosphatase I: TK90_0084.
(7) D-Fructose 6-phosphate + D-Glyceraldehyde 3-phosphate <=> D-Erythrose 4-phosphate + D-Xylulose 5-phosphate (R01067, EC 2.2.1.1). Catalysed by transketolase: TK90_2390.
(8) D-Erythrose 4-phosphate + Glycerone phosphate <=> Sedoheptulose 1,7-bisphosphate. Sedoheptulose 1,7-bisphosphate <=> Glycerone phosphate + D-Erythrose 4-phosphate (R01829, EC 4.1.2.13). Catalysed by fructose-bisphosphate aldolase, class I: TK90_1149; fructose-bisphosphate aldolase, class II: TK90_2386.
(9) From the product of step 7: D-Erythrose 4-phosphate + D-Fructose 6-phosphate <=> Sedoheptulose 7-phosphate + D-Glyceraldehyde 3-phosphate. Reaction R08575. No gene is listed for this step.
(10) From the product of step 8: Sedoheptulose 1,7-bisphosphate <=> Sedoheptulose 7-phosphate. Reaction R01845. No gene is listed for this step.
(11) Sedoheptulose 7-phosphate + D-Glyceraldehyde 3-phosphate <=> D-Ribose 5-phosphate + D-Xylulose 5-phosphate (R01641, EC 2.2.1.1). Catalysed by transketolase: TK90_2390.
(12) D-Ribose 5-phosphate <=> D-Ribulose 5-phosphate (R01056, EC 5.3.1.6). Catalysed by ribose 5-phosphate isomerase A: TK90_0548.
(13) From the product of step 11: D-Xylulose 5-phosphate <=> D-Ribulose 5-phosphate. D-Ribulose 5-phosphate <=> D-Xylulose 5-phosphate (R01529, EC 5.1.3.1). Catalysed by ribulose-phosphate 3-epimerase: TK90_2364.
(14) D-Ribulose 5-phosphate <=> D-Ribulose 1,5-bisphosphate. ATP + D-Ribulose 5-phosphate <=> ADP + D-Ribulose 1,5-bisphosphate (R01523, EC 2.7.1.19). Catalysed by phosphoribulokinase: TK90_2566.

Cobalamin biosynthesis, anaerobic, uroporphyrinogen III => sirohydrochlorin => cobyrinate a,c-diamide (module M00924, partly present)
(1) Uroporphyrinogen III <=> Precorrin 2. Reaction R03194 (TK90_0671, TK90_0797), as in step 6 of module M00846.
(2) Precorrin 2 <=> Sirohydrochlorin. Reaction R03947 (TK90_0671, TK90_0797), as in step 7 of module M00846.
(3) Sirohydrochlorin <=> Cobalt-sirohydrochlorin. Reaction R05807. No gene is listed for this step.
(4) Cobalt-sirohydrochlorin <=> Cobalt-factor III. Cobalt-sirohydrochlorin + S-Adenosyl-L-methionine <=> Cobalt-factor III + S-Adenosyl-L-homocysteine (R05808, EC 2.1.1.151). Catalysed by precorrin-2/cobalt-factor-2 C20-methyltransferase: TK90_0803.
(5) Cobalt-factor III <=> Cobalt-precorrin 4. S-Adenosyl-L-methionine + Cobalt-factor III + Reduced acceptor <=> S-Adenosyl-L-homocysteine + Cobalt-precorrin 4 + Acceptor (R11580, EC 2.1.1.272). Catalysed by precorrin-3B C17-methyltransferase / cobalt-factor III methyltransferase: TK90_0804.
(6) Cobalt-precorrin 4 <=> Cobalt-precorrin 5A. Cobalt-precorrin 4 + S-Adenosyl-L-methionine <=> Cobalt-precorrin 5A + S-Adenosyl-L-homocysteine (R05810, EC 2.1.1.271). Catalysed by precorrin-4/cobalt-precorrin-4 C11-methyltransferase: TK90_0808.
(7) Cobalt-precorrin 5A <=> Cobalt-precorrin 5B. Cobalt-precorrin 5A + H2O <=> Cobalt-precorrin 5B + Acetaldehyde (R07772, EC 3.7.1.12). Catalysed by cobalt-precorrin 5A hydrolase: TK90_0807.
(8) Cobalt-precorrin 5B <=> Cobalt-precorrin 6. Cobalt-precorrin 5B + S-Adenosyl-L-methionine <=> Cobalt-precorrin 6 + S-Adenosyl-L-homocysteine (R07773, EC 2.1.1.195). Catalysed by cobalt-precorrin-5B (C1)-methyltransferase: TK90_0798.
(9) Cobalt-precorrin 6 <=> Cobalt-dihydro-precorrin 6. Cobalt-precorrin 6 + NADH + H+ <=> Cobalt-dihydro-precorrin 6 + NAD+ (R05812, EC 1.3.1.106). Catalysed by precorrin-6A/cobalt-precorrin-6A reductase: TK90_0805.
(10) Cobalt-dihydro-precorrin 6 <=> Cobalt-precorrin 7. Cobalt-dihydro-precorrin 6 + S-Adenosyl-L-methionine <=> Cobalt-precorrin 7 + S-Adenosyl-L-homocysteine + CO2 (R07774, EC 2.1.1.196). Catalysed by precorrin-6B C5,15-methyltransferase / cobalt-precorrin-6B C5,C15-methyltransferase: TK90_0806.
(11) Cobalt-precorrin 7 <=> Cobalt-precorrin 8. Cobalt-precorrin 7 + S-Adenosyl-L-methionine <=> Cobalt-precorrin 8 + S-Adenosyl-L-homocysteine (R07775, EC 2.1.1.289). Catalysed by precorrin-6B C5,15-methyltransferase / cobalt-precorrin-6B C5,C15-methyltransferase: TK90_0806.
(12) Cobalt-precorrin 8 <=> Cobyrinate (R05814, EC 5.4.99.60). Catalysed by precorrin-8X/cobalt-precorrin-8 methylmutase: TK90_0802.
(13) Cobyrinate <=> Cob(II)yrinate a,c diamide. Cobyrinate + 2 L-Glutamine + 2 ATP + 2 H2O <=> Cob(II)yrinate a,c diamide + 2 L-Glutamate + 2 ADP + 2 Orthophosphate (R05815, EC 6.3.5.11). Catalysed by cobyrinic acid a,c-diamide synthase: TK90_0796.

Tetrahydrofolate biosynthesis, GTP => THF (module M00126, partly present)
(1) GTP <=> Formamidopyrimidine nucleoside triphosphate. Reaction R00428 (TK90_1799, TK90_2439), as in step 1 of module M00988.
(2) Formamidopyrimidine nucleoside triphosphate <=> 2,5-Diaminopyrimidine nucleoside triphosphate. Reaction R05046 (TK90_1799, TK90_2439), as in step 2 of module M00988.
(3) 2,5-Diaminopyrimidine nucleoside triphosphate <=> 2,5-Diamino-6-(5'-triphosphoryl-3',4'-trihydroxy-2'-oxopentyl)-amino-4-oxopyrimidine. Reaction R05048 (TK90_1799, TK90_2439), as in step 3 of module M00988.
(4) 2,5-Diamino-6-(5'-triphosphoryl-3',4'-trihydroxy-2'-oxopentyl)-amino-4-oxopyrimidine <=> 7,8-Dihydroneopterin 3'-triphosphate. Reaction R04639 (TK90_1799, TK90_2439), as in step 4 of module M00988.
(5) 7,8-Dihydroneopterin 3'-triphosphate <=> Dihydroneopterin phosphate. Reaction R04638. No gene is listed for this step.
(6) Dihydroneopterin phosphate <=> 7,8-Dihydroneopterin. Reaction R04621. No gene is listed for this step.
(7) 7,8-Dihydroneopterin <=> 6-(Hydroxymethyl)-7,8-dihydropterin. 7,8-Dihydroneopterin <=> Glycolaldehyde + 6-(Hydroxymethyl)-7,8-dihydropterin (R03504, EC 4.1.2.25). Catalysed by 7,8-dihydroneopterin aldolase/epimerase/oxygenase: TK90_0193.
(8) 6-(Hydroxymethyl)-7,8-dihydropterin <=> 6-Hydroxymethyl-7,8-dihydropterin diphosphate. ATP + 6-(Hydroxymethyl)-7,8-dihydropterin <=> AMP + 6-Hydroxymethyl-7,8-dihydropterin diphosphate (R03503, EC 2.7.6.3). Catalysed by 2-amino-4-hydroxy-6-hydroxymethyldihydropteridine diphosphokinase: TK90_2045.
(9) From the product of step 7: 6-(Hydroxymethyl)-7,8-dihydropterin <=> Dihydropteroate. 6-(Hydroxymethyl)-7,8-dihydropterin + 4-Aminobenzoate <=> Dihydropteroate + H2O (R03066, EC 2.5.1.15). Catalysed by dihydropteroate synthase: TK90_0704.
(10) From the product of step 8: 6-Hydroxymethyl-7,8-dihydropterin diphosphate <=> Dihydropteroate. 6-Hydroxymethyl-7,8-dihydropterin diphosphate + 4-Aminobenzoate <=> Diphosphate + Dihydropteroate (R03067, EC 2.5.1.15). Catalysed by dihydropteroate synthase: TK90_0704.
(11) Dihydropteroate <=> Dihydrofolate. ATP + Dihydropteroate + L-Glutamate <=> ADP + Orthophosphate + Dihydrofolate (R02237, EC 6.3.2.12, 6.3.2.17). Catalysed by dihydrofolate synthase / folylpolyglutamate synthase: TK90_1331.
(12) Dihydrofolate <=> Tetrahydrofolate. Tetrahydrofolate + NAD+ <=> Dihydrofolate + NADH + H+ (R00936, EC 1.5.1.3). Catalysed by dihydrofolate reductase: TK90_1905. Alternatively: Tetrahydrofolate + NADP+ <=> Dihydrofolate + NADPH + H+ (R00939, EC 1.5.1.3). Catalysed by dihydrofolate reductase: TK90_1905.

Reductive citrate cycle (Arnon-Buchanan cycle) (module M00173, partly present)
(1) Acetyl-CoA <=> Pyruvate. Reaction R01196 or R10866. No gene is listed for this step.
(2) Pyruvate <=> Phosphoenolpyruvate. ATP + Pyruvate + H2O <=> AMP + Phosphoenolpyruvate + Orthophosphate (R00199, EC 2.7.9.2). Catalysed by pyruvate, water dikinase: TK90_2428.
(3) Phosphoenolpyruvate <=> Oxaloacetate. Orthophosphate + Oxaloacetate <=> H2O + Phosphoenolpyruvate + CO2 (R00345, EC 4.1.1.31). Catalysed by phosphoenolpyruvate carboxylase: TK90_2121.
- Alternative to steps 2-3: Pyruvate <=> Oxaloacetate. ATP + Pyruvate + HCO3- <=> ADP + Orthophosphate + Oxaloacetate (R00344, EC 6.4.1.1). Catalysed by pyruvate carboxylase subunit A: TK90_1605; pyruvate carboxylase subunit B: TK90_1606.
(4) Oxaloacetate <=> (S)-Malate. Reaction R00342 (TK90_2377), as in step 10 of module M00009.
(5) (S)-Malate <=> Fumarate. Reaction R01082 (TK90_1272), as in step 9 of module M00009.
(6) Fumarate <=> Succinate. Reaction R02164 (TK90_1878, TK90_1877, TK90_1880, TK90_1879), as in step 8 of module M00009.
(7) Succinate <=> Succinyl-CoA. Reaction R00405 (TK90_2039, TK90_2040), as in step 7 of module M00009.
(8) Succinyl-CoA <=> 2-Oxoglutarate. Reaction R01197. No gene is listed for this step.
(9) 2-Oxoglutarate <=> Isocitrate. Reaction R00267 (TK90_1264), as in step 3 of module M00009.
(10) Isocitrate <=> cis-Aconitate. Reaction R01900 (TK90_1268), as in step 2 of module M00009.
(11) cis-Aconitate <=> Citrate. Reaction R01325 (TK90_1268), as in step 2 of module M00009.
(12) Citrate <=> (3S)-Citryl-CoA. Reaction R01322. No gene is listed for this step.
(13) (3S)-Citryl-CoA <=> Oxaloacetate + Acetyl-CoA. Reaction R00354. No gene is listed for this step.

Cobalamin biosynthesis, aerobic, uroporphyrinogen III => precorrin 2 => cobyrinate a,c-diamide (module M00925, partly present)
(1) Uroporphyrinogen III <=> Precorrin 2. Reaction R03194 (TK90_0671, TK90_0797), as in step 6 of module M00846.
(2) Precorrin 2 <=> Precorrin 3A. S-Adenosyl-L-methionine + Precorrin 2 <=> S-Adenosyl-L-homocysteine + Precorrin 3A + H+ (R03948, EC 2.1.1.130). Catalysed by precorrin-2/cobalt-factor-2 C20-methyltransferase: TK90_0803.
(3) Precorrin 3A <=> Precorrin 3B. Precorrin 3A + Oxygen + NADH + H+ <=> Precorrin 3B + NAD+ + H2O (R05217, EC 1.14.13.83). Catalysed by precorrin-3B synthase: TK90_0801.
(4) Precorrin 3B <=> Precorrin 4. S-Adenosyl-L-methionine + Precorrin 3B <=> S-Adenosyl-L-homocysteine + Precorrin 4 (R05180, EC 2.1.1.131). Catalysed by precorrin-3B C17-methyltransferase / cobalt-factor III methyltransferase: TK90_0804.
(5) Precorrin 4 <=> Precorrin 5. S-Adenosyl-L-methionine + Precorrin 4 <=> S-Adenosyl-L-homocysteine + Precorrin 5 (R05181, EC 2.1.1.133). Catalysed by precorrin-4/cobalt-precorrin-4 C11-methyltransferase: TK90_0808.
(6) Precorrin 5 <=> Precorrin 6X. Reaction R05219. No gene is listed for this step.
(7) Precorrin 6X <=> Precorrin 6Y. Precorrin 6Y + NADP+ <=> Precorrin 6X + NADPH + H+ (R05150, EC 1.3.1.54). Catalysed by precorrin-6A/cobalt-precorrin-6A reductase: TK90_0805.
(8) Precorrin 6Y <=> Precorrin 8X. 2 S-Adenosyl-L-methionine + Precorrin 6Y <=> 2 S-Adenosyl-L-homocysteine + Precorrin 8X + CO2 (R05149, EC 2.1.1.132). Catalysed by precorrin-6B C5,15-methyltransferase / cobalt-precorrin-6B C5,C15-methyltransferase: TK90_0806.
(9) Precorrin 8X <=> Hydrogenobyrinate (R05177, EC 5.4.99.61). Catalysed by precorrin-8X/cobalt-precorrin-8 methylmutase: TK90_0802.
(10) Hydrogenobyrinate <=> Hydrogenobyrinate a,c diamide. Hydrogenobyrinate + 2 L-Glutamine + 2 ATP + 2 H2O <=> Hydrogenobyrinate a,c diamide + 2 Orthophosphate + 2 L-Glutamate + 2 ADP (R05224, EC 6.3.5.9). Catalysed by cobyrinic acid a,c-diamide synthase: TK90_0796.
(11) Hydrogenobyrinate a,c diamide <=> Cob(II)yrinate a,c diamide. Hydrogenobyrinate a,c diamide + Cobalt ion + ATP + H2O <=> Cob(II)yrinate a,c diamide + Orthophosphate + ADP + H+ (R05227, EC 6.6.1.2). Catalysed by cobaltochelatase CobN: TK90_0792; cobaltochelatase CobS: TK90_2872.

KDO2-lipid A biosynthesis, Raetz pathway, LpxL-LpxM type (module M00060, partly present)
(1) UDP-N-acetyl-alpha-D-glucosamine <=> UDP-3-O-(3-hydroxytetradecanoyl)-N-acetylglucosamine. (3R)-3-Hydroxytetradecanoyl-[acyl-carrier protein] + UDP-N-acetyl-alpha-D-glucosamine <=> Acyl-carrier protein + UDP-3-O-(3-hydroxytetradecanoyl)-N-acetylglucosamine (R04567, EC 2.3.1.129). Catalysed by UDP-N-acetylglucosamine acyltransferase: TK90_1485.
(2) UDP-3-O-(3-hydroxytetradecanoyl)-N-acetylglucosamine <=> UDP-3-O-(3-hydroxytetradecanoyl)-D-glucosamine. UDP-3-O-(3-hydroxytetradecanoyl)-N-acetylglucosamine + H2O <=> UDP-3-O-(3-hydroxytetradecanoyl)-D-glucosamine + Acetate (R04587, EC 3.5.1.108). Catalysed by UDP-3-O-[3-hydroxymyristoyl] N-acetylglucosamine deacetylase: TK90_2194.
(3) UDP-3-O-(3-hydroxytetradecanoyl)-D-glucosamine <=> UDP-2,3-bis(3-hydroxytetradecanoyl)glucosamine. UDP-3-O-(3-hydroxytetradecanoyl)-D-glucosamine + (3R)-3-Hydroxytetradecanoyl-[acyl-carrier protein] <=> UDP-2,3-bis(3-hydroxytetradecanoyl)glucosamine + Acyl-carrier protein (R04550, EC 2.3.1.191). Catalysed by UDP-3-O-[3-hydroxymyristoyl] glucosamine N-acyltransferase: TK90_1487.
(4) UDP-2,3-bis(3-hydroxytetradecanoyl)glucosamine <=> Lipid X. UDP-2,3-bis(3-hydroxytetradecanoyl)glucosamine + H2O <=> UMP + Lipid X (R04549, EC 3.6.1.54). Catalysed by UDP-2,3-diacylglucosamine hydrolase: TK90_1918.
(5) UDP-2,3-bis(3-hydroxytetradecanoyl)glucosamine + Lipid X <=> Lipid A disaccharide. UDP-2,3-bis(3-hydroxytetradecanoyl)glucosamine + Lipid X <=> UDP + Lipid A disaccharide (R04606, EC 2.4.1.182). Catalysed by lipid-A-disaccharide synthase: TK90_1484.
(6) Lipid A disaccharide <=> 2,3,2'3'-Tetrakis(3-hydroxytetradecanoyl)-D-glucosaminyl-1,6-beta-D-glucosamine 1,4'-bisphosphate. ATP + Lipid A disaccharide <=> ADP + 2,3,2'3'-Tetrakis(3-hydroxytetradecanoyl)-D-glucosaminyl-1,6-beta-D-glucosamine 1,4'-bisphosphate (R04657, EC 2.7.1.130). Catalysed by tetraacyldisaccharide 4'-kinase: TK90_0594.
(7) 2,3,2'3'-Tetrakis(3-hydroxytetradecanoyl)-D-glucosaminyl-1,6-beta-D-glucosamine 1,4'-bisphosphate <=> 3-Deoxy-D-manno-octulosonyl-lipid IV(A). 2,3,2'3'-Tetrakis(3-hydroxytetradecanoyl)-D-glucosaminyl-1,6-beta-D-glucosamine 1,4'-bisphosphate + CMP-3-deoxy-D-manno-octulosonate <=> 3-Deoxy-D-manno-octulosonyl-lipid IV(A) + CMP (R04658, EC 2.4.99.12). Catalysed by 3-deoxy-D-manno-octulosonic-acid transferase: TK90_0323.
(8) 3-Deoxy-D-manno-octulosonyl-lipid IV(A) <=> KDO2-lipid IVA. 3-Deoxy-D-manno-octulosonyl-lipid IV(A) + CMP-3-deoxy-D-manno-octulosonate <=> KDO2-lipid IVA + CMP (R05074, EC 2.4.99.13). Catalysed by 3-deoxy-D-manno-octulosonic-acid transferase: TK90_0323.
(9) KDO2-lipid IVA <=> Lauroyl-KDO2-lipid IV(A). Dodecanoyl-[acyl-carrier protein] + KDO2-lipid IVA <=> Lauroyl-KDO2-lipid IV(A) + Acyl-carrier protein (R05146, EC 2.3.1.241). Catalysed by Kdo2-lipid IVA lauroyltransferase/acyltransferase: TK90_0308, TK90_2264, TK90_2578.
(10) Lauroyl-KDO2-lipid IV(A) <=> KDO2-lipid A. Reaction R05075. No gene is listed for this step.

Lysine biosynthesis, succinyl-DAP pathway, aspartate => lysine (module M00016, partly present)
(1) L-Aspartate <=> 4-Phospho-L-aspartate. ATP + L-Aspartate <=> ADP + 4-Phospho-L-aspartate (R00480, EC 2.7.2.4). Catalysed by aspartate kinase: TK90_1613.
(2) 4-Phospho-L-aspartate <=> L-Aspartate 4-semialdehyde. L-Aspartate 4-semialdehyde + Orthophosphate + NADP+ <=> 4-Phospho-L-aspartate + NADPH + H+ (R02291, EC 1.2.1.11). Catalysed by aspartate-semialdehyde dehydrogenase: TK90_1340.
(3) L-Aspartate 4-semialdehyde <=> (2S,4S)-4-Hydroxy-2,3,4,5-tetrahydrodipicolinate. L-Aspartate 4-semialdehyde + Pyruvate <=> (2S,4S)-4-Hydroxy-2,3,4,5-tetrahydrodipicolinate + H2O (R10147, EC 4.3.3.7). Catalysed by 4-hydroxy-tetrahydrodipicolinate synthase: TK90_0410.
(4) (2S,4S)-4-Hydroxy-2,3,4,5-tetrahydrodipicolinate <=> 2,3,4,5-Tetrahydrodipicolinate. 2,3,4,5-Tetrahydrodipicolinate + NAD+ + H2O <=> (2S,4S)-4-Hydroxy-2,3,4,5-tetrahydrodipicolinate + NADH + H+ (R04198, EC 1.17.1.8). Catalysed by 4-hydroxy-tetrahydrodipicolinate reductase: TK90_1844. Alternatively: 2,3,4,5-Tetrahydrodipicolinate + NADP+ + H2O <=> (2S,4S)-4-Hydroxy-2,3,4,5-tetrahydrodipicolinate + NADPH + H+ (R04199, EC 1.17.1.8). Catalysed by 4-hydroxy-tetrahydrodipicolinate reductase: TK90_1844.
(5) 2,3,4,5-Tetrahydrodipicolinate <=> N-Succinyl-2-L-amino-6-oxoheptanedioate. Succinyl-CoA + 2,3,4,5-Tetrahydrodipicolinate + H2O <=> CoA + N-Succinyl-2-L-amino-6-oxoheptanedioate (R04365, EC 2.3.1.117). Catalysed by 2,3,4,5-tetrahydropyridine-2,6-dicarboxylate N-succinyltransferase: TK90_1031.
(6) N-Succinyl-2-L-amino-6-oxoheptanedioate <=> N-Succinyl-LL-2,6-diaminoheptanedioate. N-Succinyl-LL-2,6-diaminoheptanedioate + 2-Oxoglutarate <=> N-Succinyl-2-L-amino-6-oxoheptanedioate + L-Glutamate (R04475, EC 2.6.1.17). Catalysed by acetylornithine/N-succinyldiaminopimelate aminotransferase: TK90_0946; N-succinyldiaminopimelate aminotransferase: TK90_1032.
(7) N-Succinyl-LL-2,6-diaminoheptanedioate <=> LL-2,6-Diaminoheptanedioate. Reaction R02734. No gene is listed for this step.
(8) LL-2,6-Diaminoheptanedioate <=> meso-2,6-Diaminoheptanedioate (R02735, EC 5.1.1.7). Catalysed by diaminopimelate epimerase: TK90_0119.
(9) meso-2,6-Diaminoheptanedioate <=> L-Lysine. meso-2,6-Diaminoheptanedioate <=> L-Lysine + CO2 (R00451, EC 4.1.1.20). Catalysed by diaminopimelate decarboxylase: TK90_0121, TK90_2528.

C5 isoprenoid biosynthesis, non-mevalonate pathway (module M00096, partly present)
(1) D-Glyceraldehyde 3-phosphate + Pyruvate <=> 1-Deoxy-D-xylulose 5-phosphate. Pyruvate + D-Glyceraldehyde 3-phosphate <=> 1-Deoxy-D-xylulose 5-phosphate + CO2 (R05636, EC 2.2.1.7). Catalysed by 1-deoxy-D-xylulose-5-phosphate synthase: TK90_0415.
(2) 1-Deoxy-D-xylulose 5-phosphate <=> 2-C-Methyl-D-erythritol 4-phosphate. 2-C-Methyl-D-erythritol 4-phosphate + NADP+ <=> 1-Deoxy-D-xylulose 5-phosphate + NADPH + H+ (R05688, EC 1.1.1.267). Catalysed by 1-deoxy-D-xylulose-5-phosphate reductoisomerase: TK90_1491.
(3) 2-C-Methyl-D-erythritol 4-phosphate <=> 4-(Cytidine 5'-diphospho)-2-C-methyl-D-erythritol. 2-C-Methyl-D-erythritol 4-phosphate + CTP <=> 4-(Cytidine 5'-diphospho)-2-C-methyl-D-erythritol + Diphosphate (R05633, EC 2.7.7.60). Catalysed by 2-C-methyl-D-erythritol 4-phosphate cytidylyltransferase: TK90_1468.
(4) 4-(Cytidine 5'-diphospho)-2-C-methyl-D-erythritol <=> 2-Phospho-4-(cytidine 5'-diphospho)-2-C-methyl-D-erythritol. 4-(Cytidine 5'-diphospho)-2-C-methyl-D-erythritol + ATP <=> 2-Phospho-4-(cytidine 5'-diphospho)-2-C-methyl-D-erythritol + ADP (R05634, EC 2.7.1.148). Catalysed by 4-diphosphocytidyl-2-C-methyl-D-erythritol kinase: TK90_0344.
(5) 2-Phospho-4-(cytidine 5'-diphospho)-2-C-methyl-D-erythritol <=> 2-C-Methyl-D-erythritol 2,4-cyclodiphosphate. 2-Phospho-4-(cytidine 5'-diphospho)-2-C-methyl-D-erythritol <=> 2-C-Methyl-D-erythritol 2,4-cyclodiphosphate + CMP (R05637, EC 4.6.1.12). Catalysed by 2-C-methyl-D-erythritol 2,4-cyclodiphosphate synthase: TK90_1467.
(6) 2-C-Methyl-D-erythritol 2,4-cyclodiphosphate <=> 1-Hydroxy-2-methyl-2-butenyl 4-diphosphate. 2-C-Methyl-D-erythritol 2,4-cyclodiphosphate + 2 Reduced ferredoxin <=> 1-Hydroxy-2-methyl-2-butenyl 4-diphosphate + H2O + 2 Oxidized ferredoxin (R08689, EC 1.17.7.1). Catalysed by (E)-4-hydroxy-3-methylbut-2-enyl-diphosphate synthase: TK90_0582. Alternatively: 1-Hydroxy-2-methyl-2-butenyl 4-diphosphate + H2O + Oxidized flavodoxin <=> 2-C-Methyl-D-erythritol 2,4-cyclodiphosphate + Reduced flavodoxin (R10859, EC 1.17.7.3). Catalysed by (E)-4-hydroxy-3-methylbut-2-enyl-diphosphate synthase: TK90_0582.
(7) 1-Hydroxy-2-methyl-2-butenyl 4-diphosphate <=> Isopentenyl diphosphate. 1-Hydroxy-2-methyl-2-butenyl 4-diphosphate + 2 Reduced ferredoxin + 2 H+ <=> Isopentenyl diphosphate + 2 Oxidized ferredoxin + H2O (R05884, EC 1.17.7.4). Catalysed by 4-hydroxy-3-methylbut-2-en-1-yl diphosphate reductase: TK90_2553.
(8) Isopentenyl diphosphate <=> Dimethylallyl diphosphate. Reaction R01123. No gene is listed for this step.

Formaldehyde assimilation, serine pathway (module M00346, partly present)
(1) Glycine <=> L-Serine. 5,10-Methylenetetrahydrofolate + Glycine + H2O <=> Tetrahydrofolate + L-Serine (R00945, EC 2.1.2.1). Catalysed by glycine hydroxymethyltransferase: TK90_1887.
(2) L-Serine <=> Hydroxypyruvate. L-Serine + Glyoxylate <=> Hydroxypyruvate + Glycine (R00588, EC 2.6.1.45). Catalysed by alanine-glyoxylate transaminase / serine-glyoxylate transaminase / serine-pyruvate transaminase: TK90_1895.
(3) Hydroxypyruvate <=> D-Glycerate. D-Glycerate + NAD+ <=> Hydroxypyruvate + NADH + H+ (R01388, EC 1.1.1.29). Catalysed by glycerate dehydrogenase: TK90_0895.
(4) D-Glycerate <=> 2-Phospho-D-glycerate. D-Glycerate + ATP <=> 2-Phospho-D-glycerate + ADP (R08572, EC 2.7.1.165). Catalysed by glycerate 2-kinase: TK90_1595.
(5) 2-Phospho-D-glycerate <=> Phosphoenolpyruvate. Reaction R00658 (TK90_1470), as in step 9 of module M00001.
(6) Phosphoenolpyruvate <=> Oxaloacetate. Reaction R00345 (TK90_2121), as in step 3 of module M00173.
(7) Oxaloacetate <=> (S)-Malate. Reaction R00342 (TK90_2377), as in step 10 of module M00009.
(8) (S)-Malate <=> L-Malyl-CoA. Reaction R01256. No gene is listed for this step.
(9) L-Malyl-CoA <=> Glyoxylate. Reaction R00473. No gene is listed for this step.
(10) Glyoxylate <=> Glycine. Reaction R00588 (TK90_1895), as in step 2 of module M00346.

Methionine salvage pathway (module M00034, partly present)
(1) L-Methionine <=> S-Adenosyl-L-methionine. Orthophosphate + Diphosphate + S-Adenosyl-L-methionine <=> ATP + L-Methionine + H2O (R00177, EC 2.5.1.6). Catalysed by S-adenosylmethionine synthetase: TK90_2391.
(2) S-Adenosyl-L-methionine <=> S-Adenosylmethioninamine. S-Adenosyl-L-methionine + H+ <=> S-Adenosylmethioninamine + CO2 (R00178, EC 4.1.1.50). Catalysed by S-adenosylmethionine decarboxylase: TK90_2355.
(3) S-Adenosylmethioninamine <=> 5'-Methylthioadenosine. S-Adenosylmethioninamine + Putrescine <=> 5'-Methylthioadenosine + Spermidine (R01920, EC 2.5.1.16). Catalysed by spermidine synthase: TK90_0201.
(4) 5'-Methylthioadenosine <=> 5-Methylthio-D-ribose. Reaction R01401. No gene is listed for this step.
(5) 5-Methylthio-D-ribose <=> S-Methyl-5-thio-D-ribose 1-phosphate. Reaction R04143. No gene is listed for this step.
- Alternative to steps 4-5: 5'-Methylthioadenosine <=> S-Methyl-5-thio-D-ribose 1-phosphate. 5'-Methylthioadenosine + Orthophosphate <=> Adenine + S-Methyl-5-thio-D-ribose 1-phosphate (R01402, EC 2.4.2.28). Catalysed by purine-nucleoside/S-methyl-5'-thioadenosine phosphorylase / adenosine deaminase: TK90_2033.
(6) S-Methyl-5-thio-D-ribose 1-phosphate <=> S-Methyl-5-thio-D-ribulose 1-phosphate (R04420, EC 5.3.1.23). Catalysed by methylthioribose-1-phosphate isomerase: TK90_1203.
